Folate Metabolism in Mobiluncus curtisii ATCC 43063
Subsystem of EMBL GEMs Mobiluncus curtisii ATCC 43063, a genome-scale metabolic model of Mobiluncus curtisii ATCC 43063. It holds 11 reactions and 6 genes.
The model file names no subsystems; reactions are grouped by the subsystem or pathway that their identifiers have in BiGG, VMH, KEGG or MetaCyc, so a group may be only a fragment of its pathway.

reaction | equation | compartment | EC | gene rule | PMID
FOLR2: Folate reductase | NADPH + Folate → 7,8-Dihydrofolate + NADP+ | cytosol | 1.5.1.3 | HMPREF0573_RS00110 [WP_041797832_1] | -
GCALDD: Glycolaldehyde dehydrogenase | Glycolaldehyde + H2O + NAD+ → Glycolate + 2 H+ + NADH | cytosol | 1.2.1.21 | - | -
HPPK: 2-amino-4-hydroxy-6-hydroxymethyldihydropteridine diphosphokinase | ATP + 2 Amino 4 hydroxy 6 hydroxymethyl 7 8 dihydropteridine → AMP + H+ + 2 Amino 4 hydroxy 6 hydroxymethyl 7 8 dihydropteridine diphosphate | cytosol | - | folK [WP_013188721_1] | -
FOLD3: Dihydropteroate synthase | 4-Aminobenzoate + 2 Amino 4 hydroxy 6 hydroxymethyl 7 8 dihydropteridine diphosphate → Dihydropteroate + Diphosphate | cytosol | 2.5.1.15 | folP [WP_004008370_1] | -
MTHFD: Methylenetetrahydrofolate dehydrogenase (NADP) | 5,10-Methylenetetrahydrofolate + NADP+ ⇌ 5,10-Methenyltetrahydrofolate + NADPH | cytosol | 1.5.1.5 | HMPREF0573_RS00855 [WP_013188633_1] | -
MTHFC: Methenyltetrahydrofolate cyclohydrolase | H2O + 5,10-Methenyltetrahydrofolate ⇌ 10-Formyltetrahydrofolate + H+ | cytosol | 3.5.4.9 | HMPREF0573_RS00855 [WP_013188633_1] | -
FTHFD: Formyltetrahydrofolate deformylase | 10-Formyltetrahydrofolate + H2O → Formate + H+ + 5,6,7,8-Tetrahydrofolate | cytosol | 3.5.1.10 | purU [WP_004006976_1] | -
MTHFD2i: Methylenetetrahydrofolate dehydrogenase  NAD | 5,10-Methylenetetrahydrofolate + NAD+ → 5,10-Methenyltetrahydrofolate + NADH | cytosol | 1.5.1.15 | HMPREF0573_RS00855 [WP_013188633_1] | -
MTHFR2: 5,10-methylenetetrahydrofolate reductase (NADH) | 2 H+ + 5,10-Methylenetetrahydrofolate + NADH → 5-Methyltetrahydrofolate + NAD+ | cytosol | 1.5.1.20 | HMPREF0573_RS02045 [WP_004008425_1] | -
MTHFR2_1: 5,10-methylenetetrahydrofolate reductase (NADH) | H+ + 5,10-Methylenetetrahydrofolate + NADH → 5-Methyltetrahydrofolate + NAD+ | cytosol | 1.5.1.20 | HMPREF0573_RS02045 [WP_004008425_1] | -
MTHFR3: 5 10 methylenetetrahydrofolatereductase  NADPH | 2 H+ + 5,10-Methylenetetrahydrofolate + NADPH → 5-Methyltetrahydrofolate + NADP+ | cytosol | 1.5.1.20 | HMPREF0573_RS02045 [WP_004008425_1] | -